Exchange/demand reaction in Mus musculus (part 1 of 2)
Subsystem of Mus musculus (SchroederLabWSU/ecMMU1868-TPS), a genome-scale metabolic model of Mus musculus. It holds 1785 reactions.

1. Transport of Myo-Inositol 1-Phosphate, Proton Symport (MI1Pt)
   H+ [extracellular] + 1D-Myo-Inositol 1-Phosphate [extracellular] → H+ [cytoplasm] + 1D-Myo-Inositol 1-Phosphate [cytoplasm]

2. Transport of Myo-Inositol 1-Phosphate, Proton Symport (reversible) (MI1Pt_REV)
   H+ [cytoplasm] + 1D-Myo-Inositol 1-Phosphate [cytoplasm] → H+ [extracellular] + 1D-Myo-Inositol 1-Phosphate [extracellular]

Boundary reactions, cytoplasm, closed by default: 12-Dehydrocholic acid; 12-Oxodeoxycholic acid; 12oxo-3alpha,7alpha-Dihydroxy-5beta-cholan-24-oic acid; 3-Dehydrochenodeoxychollyc acid; 7oxo-3alpha-hydroxy-5beta-cholan-24-oic acid; 3-Dehydrocholic acid; 3oxo-7alpha,12alpha-Dihydroxy-5beta-cholan-24-oic acid; 3-dehydro-Deoxycholate; 3-dehydro-Lithocholate; 4-Aminobutanoate; 4-S-Glutathionyl-5,6-Dihydroxyindoline; 5-S-Cysteinyldopamine; 6-Hydroxydopamine-Quinone; 7-Dehydrochenodeoxycholic acid; 7oxo-3alpha-hydroxy-5beta-cholan-24-oic acid; 7-Dehydrocholic acid; 7-Oxodeoxycholic acid; 7oxo-3alpha,12alpha-Dihydroxy-5beta-cholan-24-oic acid; N-Acetylmethionine; 5-S-Cysteinyldopa; 5,6-Indolequinone-2-Carboxylate; Dopaminochrome; 5-S-Glutathionyl-Dopamine; 5-S-Glutathionyl-L-Dopa; L-Cystine; L-Kynurenine; Acetylcholine; Adrenaline; Anthranilate; L-Ascorbate; (+)-Alpha-Tocopherol; Alpha-Tocotrienol; Beta-Tocopherol; Cholic acid-24glucuronide, CA-24G; Cholic acid 3-sulfate; Chenodeoxycholic acid-24glucuronide, CDCA-24G; Chenodeoxycholic acid-3glucuronide, CDCA-3G; Coprostanol; Deoxycholic acid-24glucuronide, CDA-24G; Deoxycholic acid-3glucuronide, CDA-3G; Deoxycholic acid 3-sulfate; Dopamine; Folate; D-Galactosamine; Glycocholic acid 3-sulfate; Glycochenodeoxycholic acid 3-sulfate; Glycodeoxycholic acid 3-sulfate; Glycoursodeoxycholic acid 3-sulfate; Hyocholic acid-24glucuronide, HCA-24G; Hyocholic acid-6glucuronide, HCA-6G; Hyodeoxycholic acid-24glucuronide, HDCA-24G; Hyodeoxycholic acid-6glucuronide, HDCA-6G; 2-Hydroxyhexadecanal; Histamine; Hyocholic acid; gamma-Muricholate; Isochenodeoxycholic acid; 3beta,7alpha-Dihydroxy-5beta-cholanic acid; Indole-5,6-Quinone; Isochenodeoxycholic acid; 3beta,7alpha,12alpha-Trihydroxy-5beta-cholanic acid; Potassium; 2-Keto-3-Deoxy-D-Glycero-D-Galactononic Acid; Kynurenic Acid; Lithocholic acid-24glucuronide, CDCA-24G; Lithocholic acid-3glucuronide, CDCA-3G; Lithocholic acid 3-sulfate; Melanin; Menaquinone-10; Menaquinone-11; Menaquinone-7; Menaquinone-8; Menaquinone-9; Myelin Sheath; Sodium; Nicotinamide; Nitrite; Norepinephrine; Phosphatidylcholine; Phosphocreatine; Phosphatidylethanolamine; Phytosphingosine-1-Phosphate; (R)-Pantothenate; Spermine; Serotonin; Taurine; Taurocholic acid 3-sulfate; Taurochenodeoxycholic acid 3-sulfate; Taurodeoxycholic acid 3-sulfate; Thiamine Diphosphate; Thiamine-Triphosphate; Taurohyocholic acid; N-(3alpha,6alpha,7alpha-Trihydroxy-5beta-cholan-24-oyl)taurine; Tachysterol 3; Tauroursodeoxycholic acid 3-sulfate; Tyramine; Ursocholic acid; 3alpha,7beta,12alpha-Trihydroxy-5beta-cholan-24-oic acid; 3alpha,7beta,12alpha-Trihydroxy-5beta-cholanic acid; 7beta-Hydroxyisocholic acid; 7-Epicholic acid; Ursodeoxycholic acid 3-sulfate; (+)-Gama-Tocopherol; Fatty Acid 11-Cis-Retinol; 25-Hydroxyvitamin D2; 3,4-Dihydroxyphenylacetaldehyde; 5(S)-Hydroperoxyeicosatetraenoic Acid; 7-Ketolithocholate; Fatty Acid 9-Cis-Retinol; Chenodeoxycholate; 5Beta-Cholestane-3Alpha,7Alpha,12Alpha,24S,25-Pentol; Lithocholate; Taurolithocholate; Glycolithocholate; Ursodeoxycholate; Tauroursodeoxycholate; Glycoursodeoxycholate; Sulfoglycolithocholate; Sulfotaurolithocholate; Sulfochenodeoxycholate; Tyr-194 Of Apo-Glycogenin Protein (Primer For Glycogen Synthesis); Adenosine-5'-Diphosphate-D-Ribose 2-Phosphate; 2-Oxoglutarate; L-Alanine; L-Arginine; L-Asparagine; L-Aspartate; Band Membrane Protein (Universal, Erythrocyte --> 2.1,3,4.1); Band Membrane Protein (Methylated, Universal, Erythrocyte -> 2.1,3,4.1); Biotin; Cervonyl Coenzyme A; Choline; Cholate; L-Citrulline; Coenzyme A; Cervonic Acid, C22:6 N-3; L-Cysteine; Deoxycholate; Glycochenodeoxycholate; 3Alpha,7Alpha-Dihydroxy-5Beta-Cholestanate; 13-Docosenoyl Coenzyme A; Flavin Adenine Dinucleotide Oxidized; Iron (Fe3+); Formate; Glycocholate; L-Glutamine; L-Glutamate; Glycine; Glycogen, Structure 2 (Glycogenin-1,6-{7[1,4-Glc], 4[1,4-Glc]}); Hexadecanoate (N-C16:0); L-Histidine; L-Isoleucine; L-Leucine; Linoleate; Linoleic Coenzyme A; Alpha-Linolenoyl Coenzyme A; Gamma-Linolenoyl Coenzyme A; L-Lysine; L-Methionine; 1D-Myo-Inositol 1,3,4,5-Tetrakisphosphate; 1D-Myo-Inositol 1,3,4-Trisphosphate; 1D-Myo-Inositol 1,4,5-Trisphosphate; (1R,2R,3R,4R,5R,6S)-2,3,5,6-Tetrahydroxy-4-(Phosphonatooxy)Cyclohexyl Phosphate; Nicotinamide Adenine Dinucleotide; Nicotinamide Adenine Dinucleotide Phosphate.

Boundary reactions, cytoplasm, closed by default: Octadecenoyl Coenzyme A (N-C18:1 Coenzyme A); L-Phenylalanine; Phylloquinone; Palmitoyl Coenzyme A (N-C16:0 Coenzyme A); L-Proline; Pyridoxamine; Pyridoxal; Pyridoxine; Fatty Acid Retinol; Retinol; L-Serine; Stearoyl Coenzyme A (N-C18:0 Coenzyme A); Triglyceride; Taurocholic acid; Taurochenodeoxycholate; Taurodeoxycholic Acid; 3Alpha,7Alpha,12Alpha-Trihydroxy-5Beta-Cholestanoate; 5,6,7,8-Tetrahydrofolate; L-Threonine; Timnodonic Acid C20:5, N-3; Eicosa-5,8,11,14,17-All-Cis-Pentaenoyl Coenzyme A; L-Tryptophan; L-Tyrosine; L-Valine; Calciol; 5Beta-Cholestane-3Alpha,7Alpha,26-Triol; 7Alpha-Hydroxycholest-4-En-3-One; 7Alpha,12Alpha-Dihydroxycholest-4-En-3-One.

Boundary reactions, nucleus, closed by default: 13-Cis-Oxo-Retinoic Acid; 13-Cis-Retinoate; 15S-Hydroperoxyeicosatetraenoate; Calcitriol; 4-Aminobutanoate; Biotin; Deoxyadenosine Triphosphate; Deoxycytidine-5'-Triphosphate; Deoxyguanosine-5'-Triphosphate; Deoxythymidine-5'-Triphosphate; Gda1 Hs; Ganglioside Gm1; 4 Hydroxy Retinoic Acid; Iinosine-5'-Triphosphate; 4-Oxo-13-Cis-Retinoate; 1-Phosphatidyl-1D-Myo-Inositol 3,5-Bisphosphate; All-Trans-Retinoate; (2S,3R)-2-Azaniumyl-3-Hydroxyoctadecyl Phosphate; Sphingosine 1-Phosphate.

Boundary reactions, endoplasmic_reticulum, closed by default: 15S-Hydroperoxyeicosatetraenoate; 5(S)-Hydroperoxyeicosatetraenoic Acid; Deacylated-(Phosphoethanolaminyl-Dimannosyl),(Phosphoethanolaminyl)-Mannosyl-Glucosaminyl-Acylphosphatidylinositol; Deacylated-Glycophosphatidylinositol (Gpi)-Anchored Protein; Ethanolamine Phosphate; Glycophosphatidylinositol (Gpi) Signal Sequence (C-Terminal Peptide); M3Gacpail Prot Heparan Sulfate; ({[(mannosyl),(phosphoethanolaminyl)]-dimannosyl},{phosphoethanolaminyl})-mannosyl-glucosaminyl-acylphosphatidylinositol-Protein (M4B); Sodium; Phosphatidylethanolamine; Palmitoyl Coenzyme A (N-C16:0 Coenzyme A); Protein-Linked Serine Residue (Glycosaminoglycan Attachment Site); Glycophosphatidylinositol (Gpi)-Anchored Protein Precursor.

Boundary reactions, peroxisome, closed by default: 15S-Hydroperoxyeicosatetraenoate; Sodium.

Boundary reactions, mitochondrion, closed by default: 1-Alpha,24R,25-Trihydroxyvitamin D2; Trans-4-Hydroxy-L-Proline; Biotin; Cob(Ii)Alamin; Deoxyadenosine Triphosphate; Deoxycytidine-5'-Triphosphate; Deoxyguanosine-5'-Triphosphate; Deoxythymidine-5'-Triphosphate; Gd3; Thiamin.

Boundary reactions, lysosome, closed by default: Protein Asparagine; Protein-Linked Serine Residue (Glycosaminoglycan Attachment Site); Protein-Linked Serine Or Threonine Residue (O-Glycosylation Site); Gd3; 4-Aminobutanoate.

Boundary reactions, Golgi, closed by default: Core 5; Core 7; Core 8; Disialyl-T Antigen; Gd3; GlcNac-Alpha-1,4-Core 2; Potassium; ((N-Acetyl-D-Glucosaminyl)5-(Alpha-D-Mannosyl)2-Beta-D-Mannosyl-Diacetylchitobiosyl)-L-Asparagine (Protein); Sodium; Sialyl-Tn Antigen; T-Antigen (Core 1).

Boundary reactions, extracellular, leaves the system: 10-Formyltetrahydrofolate-[Glu](5); 10-Formyltetrahydrofolate-[Glu](6); 10-Formyltetrahydrofolate-[Glu](7); 10-Formyltetrahydrofolate; Fatty Acid 11-Cis-Retinol; 11-Deoxycortisol; 11-Deoxycorticosterone; 12-Hydroperoxyeicosa-5,8,10,14-tetraenoate; 1,2-Diacyl-Sn-Glycerol (Didodecanoyl, N-C12:0); 12-Dehydrocholic acid; 12-Oxodeoxycholic acid; 12oxo-3alpha,7alpha-Dihydroxy-5beta-cholan-24-oic acid; 12 Hydroxy Arachidonic Acid; 12-HT or M-VI, 12-hydroxy tacrolimus; (R)-Propane-1,2-Diol; 13,31-O-Didesmethyl-tacrolimus; 13-Cis-Retinoate; 13-Cis-Retinoyl Glucuronide; Trimethylenediaminium; 13-O-desmethyl tacrolimus, 13-DMT or M-I; 1,4-Dihydroxy-midazolam; 13,15-O-didesmethyl tacrolimus; 15, 31-O-Didesmethyl-tacrolimus; 15S-Hydroperoxyeicosatetraenoate; 15-DMT or M-III, 15-O-desmethyl tacrolimus; 15-Keto-Prostaglandin F2A; 17Alpha-Hydroxypregnenolone; 17Alpha-Hydroxyprogesterone; 18 Hydroxy Arachidonic Acid; 1-Alpha,25-Dihydroxyvitamin D2; Calcitriol; 1 Acyl Phosphoglycerol; 1-hydroxy S-ibuprofen; 1-hydroxy S-ibuprofen-glucuronide; 1'-OH-midazolam-glucuronide; 1-Methylnicotinamide; 1'-OH-midazolam; 21-Hydroxypregnenolone; 2,3-Cyclic Uridine-5'-Monophosphate; 24R,25-Dihyoxyvitamin D2; (24R)-24,25-Dihydroxycalciol; 2-Hydroxy-4-Nitrophenolate; 25-Hydroxyvitamin D2; Calcidiol; 2-Hydroxy-3-Methyl-Valerate; 2-hydroxy-atorvastatin-acid / ortho-hydroxy-atorvastatin acid; 2-hydroxy-atorvastatin-acyl-glucuronide; 2-hydroxy-atorvastatin-lactone / ortho-hydroxy-atorvastatin lactone; 2-hydroxy-atorvastatin-lactone-glucuronide; 2-Hydroxybutyrate; 2-hydroxy-R-ibuprofen; 2-hydroxy-S-ibuprofen; 2-hydroxy S-ibuprofen-glucuronide; 2-Hydroxy-Isovalerate; 2-Hydroxyphenylacetate; 2-Methyl-3-Hydroxy-Butyrate; 2-Methyl-3-Hydroxy-Valerate; 2-Methylcitrate; 2-Oxobutanoate; 2-Oxoadipate; 2-Phospho-D-Glycerate; 31-DMT or M-II, 31-O-desmethyl tacrolimus; 3,4-Dihydroxymandelate; 3,4-Dihydroxyphenylethyleneglycol; 3,4-Dihydroxyphenylethanol; (3,4-Dihydroxyphenyl)Acetate; L-Dopa; 3-(4-Hydroxyphenyl)Lactate; 3-(4-Hydroxyphenyl)Pyruvate; 3,5-Cyclic Guanosine Monophosphate; 3'-alpha,5'beta-dihydroxy-pravastatin / 3'-alpha5'beta6'beta-trihydroxy pravastatin; 3,5-Diiodo-L-Tyrosine; 3',5'-dihydrodiol-simvastatin-lactone form; D-3-Amino-Isobutanoate; (S)-3-Aminoisobutyric Acid; 3-Hydroxy Butyryl Carnitine; 3-Hydroxydodecanoylcarnitine; 3-Hydroxydecanoylcarnitine; 3-Dehydrochenodeoxychollyc acid; 7oxo-3alpha-hydroxy-5beta-cholan-24-oic acid; 3-Dehydrocholic acid; 3oxo-7alpha,12alpha-Dihydroxy-5beta-cholan-24-oic acid; 3-dehydro-Deoxycholate; 3-dehydro-Lithocholate; 3-Hydroxy-3-Methyl-Glutarate; 3-Hydroxy-Adipate; 3-Hydroxyanthranilate; 3-Hydroxyhexadecenoylcarnitine; 3-Hydroxyhexadecanoylcarnitine; 3-hydroxy R-ibuprofen; 3-hydroxy S-ibuprofen; 3-hydroxy S-ibuprofen-glucuronide; 3-Hydroxyisovaleric Acid; 3''-hydroxy-lovastatin acid form; 3-Hydroxy-2-Methylpropanoate; 3-Hydroxypropionate; 3-(3-Hydroxy-Phenyl)Propionate; 3-(3-Hydroxy-Phenyl)Propionate Hydroxy Derivative Glucuronide; 3'-S-hydroxy-pravastatin; 3'-S-hydroxy-pravastatin-tetranor; 3'-hydroxy-simvastatin-acid form; 3-alpha-iso-pravastatin; 3-Iodo-L-Tyrosine; 3-Hydroxy-Isovaleryl Carnitine; 3-Methyl-Glutaconate; 3-Methyl-Glutarate; 3-Methylhistidine; 3-Methylimidazoleacetic Acid; 3-Methyl-2-Oxobutanoate; 3-Methyl-2-Oxopentanoate; 3-Methoxy-4-Hydroxymandelate; 3-Methoxytyramine; 3-Methyl-Thio-Propionate; 3-Hydroxyoctadecadienoylcarnitine; 3-Hydroxyoctadecanoyl Carnitine; 3-Hydroxy-Octadecenoyl Carnitine; 3-hydroxy-acetaminophen; 3-Hydroxy-Glutarate; 3-Hydroxy-Sebacic Acid; 3-Hydoxy-Suberic Acid; 3-Phospho-D-Glycerate; 3-Hydroxy-Tetradecanoyl Carnitine; 3-Hydroxy Tetradecenoyl-7-Carnitine; 3-Hydroxy Trans7,10-Hexadecadienoyl Carnitine; 3-Hydroxy Trans5,8Tetradecadienoyl Carnitine; 3-Ureidoisobutyrate; 3-Uridine-5'-Monophosphate; 4-Acetamidobutanoate; 4-Aminobutanoate; 4-Aminobutanal; 4-beta-OH-gliclazide; 4-S-Glutathionyl-5,6-Dihydroxyindoline; 4-hydroxy-atorvastatin-acid / para-hydroxy-atorvastatin acid; 4-hydroxy-atorvastatin-lactone / para-hydroxy-atorvastatin lactone; 4-Hydroxybenzoate; 4-Hydroxy Debrisoquine; 4-OH-midazolam-glucuronide; 4-Hydroxyphenylacetate; Trans-4-Hydroxy-L-Proline; 4-Methyl-2-Oxopentanoate; 4-Methylpentanal; 4-Hydroxy Tolbutamide; 4-Nitrophenolate; 4-Nitrophenyl Sulfate; 4-Hydroxy-Butyrate; 4-OH-midazolam; 4-Pyridoxate; 4-(Trimethylammonio)Butanoate; 3-keto-5,6,-dihydroxy-pravastatin; 5,6-Dihydrothymine; 5,6-Dihydrouracil; 5,6-epoxy-3-alpha-iso-pravastatin; 5(S)-Hydroperoxyeicosatetraenoic Acid; 5-Amino-2-Oxopentanoic Acid.

Boundary reactions, extracellular, leaves the system: 17Beta-Hydroxy-5Alpha-Androstan-3-One; 5Alpha-Dihydrotestosterone Glucuronide; 5Alpha-Dihydrotestosterone Sulfate; 5-Amino-4-Oxopentanoate; 5-S-Cysteinyldopamine; Pentaglutamyl Folate (Dhf); 5,8,11,14,17-Eicosapentenoic Acid; 5-Formyltetrahydrofolate; 5-Guanidino-2-Oxopentanoic Acid; 5-Hydroxy Omeprazole; 5-Hydroxyindoleacetate; 5-Hydroxy-L-Tryptophan; 5-Methylthioadenosine; 5-Methyltetrahydrofolate; 5-hydroxy-fluvastatin; 5-hydroxy-fluvastatin-glucuronide; 5-Hydroxyhexanoic Acid; 5-Oxoprolinate; Pentaglutamyl Folate (Thf); 6-alpha-OH-gliclazide; 6-beta-OH-gliclazide; 6-beta-OH-gliclazide-glucuronide; 6'-beta-carboxy-simvastatin-acid form; Hexaglutamyl Folate (Dhf); 6-epipravastatin; 6'-beta-hydroxy-lovastatin lactone form; 6'-beta-hydroxy-methyl-simvastatin-acid form; 6-Hydroxymelatonin; 6'-beta-hydroxy simvastatin acid; 6-Beta-Hydroxy Testosterone; 6'-exomethylene-lovastatin-acid form; 6'-exomethylene-lovastatin lactone form; 6-hydroxy-fluvastatin; 6-hydroxy-fluvastatin-glucuronide; Hexaglutamyl Folate (Thf); 7-alpha-OH-gliclazide; 7-beta-OH-gliclazide; 7-beta-OH-gliclazide-glucuronide; 7-Dehydrochenodeoxycholic acid; 7oxo-3alpha-hydroxy-5beta-cholan-24-oic acid; 7-Dehydrocholic acid; 7-Oxodeoxycholic acid; 7oxo-3alpha,12alpha-Dihydroxy-5beta-cholan-24-oic acid; Cholesta-5,7-Dien-3Beta-Ol; Heptaglutamyl Folate (Dhf); 7-hydroxy-3-alpha-iso-pravastatin; 7-Ketolithocholate; 7-Hydroxy-Octanoate; Heptaglutamyl Folate (Thf); Fatty Acid 9-Cis-Retinol; Nonanoic Acid; (S)-2-Aminobutanoate; Xanthurenic Acid; Chenodeoxycholate; N-Acetylmethionine; 5Alpha-Pregnane-3,20-Dione; 13-L-Hydroperoxylinoleic Acid; 5-Hydroxyeicosatetraenoate; (5Z,9E,14Z)-(8Xi,11R,12S)-11,12-Epoxy-8-Hydroxyicosa-5,9,14-Trienoate; 2-Hydroxyestrone; 2-Methoxyestrone; 16Alpha-Hydroxyestrone; 2-Hydroxyestradiol; 2-Methoxyestradiol-17Beta; Uroporphyrin I; Coproporphyrin I; Coproporphyrin Iii; Prostaglandin J2; Lipoxin A4; Lipoxin B4; (-)-Salsolinol; Picolinic Acid; Anandamide; 2-Arachidonoylglycerol; 5,6-Epoxy-8,11,14-eicosatrienoic Acid; 8,9-Epoxyeicosatrienoic Acid; 11,12-Epoxyeicosatrienoic Acid; 14,15-Epoxy-5,8,11-Eicosatrienoic Acid; 9,10-Epoxyoctadecenoic acid (9(10)-EpOME); (9Z)-12,13-Epoxyoctadecenoic acid (12(13)-EpOME); Alloxan; Malonic Dialdehyde; 6-Oxo-Prostaglandin F1Alpha; 5Beta-Cholestane-3Alpha,7Alpha,12Alpha,24S,25-Pentol; N-Acetyl-L-Cysteine; 17Alpha-Hydroxypregnenolone Sulfate; Homocysteine Thiolactone; 11-Dehydrothromboxane B2; N-Acetyl-L-Asparagine; 9-Cis-Retinoate; 5-Hydroxytryptophol; 3'-Carboxy-Alpha-Chromanol; Gama-Carboxyethyl-Hydroxychroman; Spermine Monoaldehyde; Spermine Dialdehyde; Spermidine Monoaldehyde 1; Spermidine Monoaldehyde 2; Spermidine Dialdehyde; Cyanosulfurous Acid Anion; 4-Hydroxy-2-Nonenal; 3-Methylcrotonoylglycine; Beta-Hydroxy-Beta-Methylbutyrate; 9,10-Hydroxyoctadec-12(Z)-Enoate; 12,13-Hydroxyoctadec-9(Z)-Enoate; 6,7-Dihydroxy-1,2,3,4-Tetrahydroisoquinoline; 3-O-Methyldopa; 5Alpha-Androstane-3Alpha,17Beta-Diol; Allopregnanolone; 3-Oxodocosanoyl Coenzyme A; 6-Trans-Leukotriene B4 (5S,12R-Dihydroxy-6E,8E,10E,14Z-Eicosatetraenoic Acid); 11-Cis-Eicosenoate; 15-Hydroxy-(8Z,11Z,13E)-Eicosatrienoate; Quinonoid Dihydrobiopterin; Maltononaose; Maltodecaose; Beta-Casomorphin; Neocasomorphin; Apelin-13; O-Methylhippurate; Hypochlorous Acid; Beta-Casomorphin (1-6); Neocasomorphin (1-5); Apelin (1-12); 15-Deoxy-Prostaglandin J2; Nitryl Chloride; N-Methylsalsolinol; Isovalerylglycine; Isobutyrylglycine; 2-Methylbutyrylglycine; 5-S-Glutathionyl-Dopamine; 21-Hydroxyallopregnanolone; 15-Deoxy-Pgd2; 1,2-Dehydrosalsolinol; Peroxynitrite; Kinetensin; Kinetensin 1-3; Kinetensin 1-7; Kinetensin 1-8; Kinetensin 4-8; Neuromedin N; Neuromedin N (1-4); Alpha-Cehc-Glucuronide; Gama-Cehc-Glucuronide; N-Acetyl-Seryl-Aspartyl-Lysyl-Proline; N-Acetyl-Seryl-Aspartate; Lysyl-Proline; Androsterone Sulfate; 5-Methoxytryptophol; 5,12,20-Trihete; 15R-Hydroxy-5Z,8Z,11Z,13E,17Z-Eicosapentaenoic Acid; 15(S)-(15R)-15-Hydroxyeicosa-5Z,8Z,11Z,13E,17Z-Pentaenoate; Leukotriene B5; (+-)-5-Hydroxy-6E,8Z,11Z,14Z,17Z-Eicosapentaenoic Acid.

Boundary reactions, extracellular, leaves the system: 18R-Hydroxy-5Z,8Z,11Z,14Z,16E-Eicosapentaenoic Acid; 5,15-Dihydroxyeicosatetraenoic Acid; 14,15-Dihete; Total fatty acid; Apoa1; ApoB100; ApoC1; ApoC2; ApoC3; ApoE; Hydrosulfide; Cis-Aconitate; 2,5-Dihydroxybenzoate; Chitobiose; Methylmalonate; L-3-Cyanoalanine; 4-Nitrophenyl-Phosphate; Dihydroneopterin; 3-Keto-Beta-D-Galactose; Lactose-6P; Galactosylglycerol; 3-Ketolactose; Gamma-Glutamyl-Beta-Cyanoalanine; Uroporphyrinogeni; Gamma-Glutamyl-3-Aminopropiononitrile; Cholest-5-En-3Beta-Yl Hexadecanoate; Galactan monomer 2, n-2; Galactan monomer 1, n-2; 9S,11,15S-Trihydroxy-Thromboxa-5Z,13E-Dien-1-Oic Acid; 3,3',5'-Triiodothyronine; Lithocholate; Taurolithocholate; Glycolithocholate; Ursodeoxycholate; Tauroursodeoxycholate; Glycoursodeoxycholate; Sulfoglycolithocholate; Sulfotaurolithocholate; Prostaglandin-A1; Prostaglandin-A2; Prostaglandin-B1; Prostaglandin-B2; Prostaglandin-C1; Prostaglandin-C2; Prostaglandin-E3; Prostaglandin-G2; Sulfochenodeoxycholate; L-2-Aminoadipate; L-Cysteic Acid; L-Homocystine; L-Kynurenine; L-Pipecolic Acid; 10Z-Heptadecenoic Acid; 11Z,14Z-Eicosadienoic Acid; 11Z,14Z,17Z-Eicosatrienoic Acid; 13Z-Eicosenoic Acid; 13Z-Octadecenoic Acid; 13Z,16Z-Docosadienoic Acid; 7Z-Octadecenoic Acid; 7Z-Tetradecenoic Acid; 1,2-Diacylglycerol-Chylomicron-Pool; 1,2-Diacylglycerol-VLDL-Pool; 10Z,13Z,16Z,19Z-Docosatetraenoic Acid; 10Z,13Z,16Z-Docosatriynoic Acid; 12Z,15Z,18Z,21Z-Tetracosatetraenoic Acid; 13Z,16Z,19Z-Docosatrienoic Acid; Monoacylglycerol-Chylomicron-Pool; 1-Acylglycerol-VLDL-Pool; 5-L-Gamma-Glutamyl Amino Acid; 7Z-Hexadecenoic Acid; 8Z,11Z-Eicosadienoic Acid; 9Z-Eicosenoic Acid; 9Z-Heptadecenoic Acid; 11Z-Docosenoic Acid; Fatty-Acid-Chylomicron-Pool; Fatty-Acid-VLDL-Pool; (GlcNAc)7 (Man)3 (Asn)1; (Gal)1 (GalNAc)1 (GlcNAc)1 (Ser/Thr)1; (Gal)4 (Glc)1 (GlcNAc)3 (LFuc)2 (Cer)1; D-Glucose 1,6-Bisphosphate; Glycodeoxycholic Acid; Heneicosanoic Acid; Heptylic Acid; Hyodesoxycholic Acid; Maltoheptaose; Maltohexaose; Maltopentaose; Maltotetraose; 5Z,8Z,11Z-Eicosatrienoic Acid; Nefa-Blood-Pool-In; Nefa-Blood-Pool-Out; Nonadecanoic Acid; 5Z-Tetradecenoic Acid; Retinyl Palmitate; Smcfa-Blood-Pool; Tags-Chylomicron-Pool; Tricosanoic Acid; Tridecanoic Acid; Undecylic Acid; V3(Neuac)2-Gb5Cer ((Gal)3 (GalNAc)1 (Glc)1 (Neu5Ac)2 (Cer)1); Valeric Acid; 17Z-Hexacosenoic Acid; N(1)-Acetylspermidine; N-Acetyl-L-Aspartate; R Total 2 Position; R Total 3 Position; Trans-4-Coumarate; Tyr-194 Of Apo-Glycogenin Protein (Primer For Glycogen Synthesis); Ammonioacetone; D-Arabitol; L-Arabinitol; Acetate; Acetoacetate; Acetaldehyde; Acetone; N-Acetyl-D-Galactosamine; Type Iiia Glycolipid; Type Iiiab; N-Acetyl-D-Glucosamine; N-Acetyl-L-Glutamate; Acetyl-Glycine; Acetylcholine; Acetylhomoserine; Acetyl Isoleucine (Chemspider Id: 9964364); N-Acetylleucine; Acetyl-L-Lysine; N-Acetyl-D-Mannosamine; acetaminophen/paracetamol; Acetaminophen glucuronide; acetaminophen-glutathione-conjugate; Sialyl-(1,3)-Sialyl-(2,6)-Galactosylgloboside; Salyl-(2,3)-Sialyl-(2,6)-Galactosylgloboside; 3',8'-LD1; Disialyl-Galactosylgloboside; N-Acetylneuraminate; Vi3Neuac-Nlc6Cer; N(2)-Acetyl-L-Ornithine; O-Acetylcarnitine; Acetyl-Threonine; N-Acetyl-Tyrosine; Adenine; Adenosine; Adenosine Diphosphate; Adipic Acid; Adenosine-5'-Diphosphate-D-Mannose; 2-Hydroxyadipic Acid; Adenosine-5'-Diphosphate-D-Ribose 2-Phosphate; Adenosine-5'-Diphosphate-Ribose; Adrenic Acid; Adrenaline.

Boundary reactions, extracellular, leaves the system: Aflatoxin B1; Agmatine; 3Alpha-Hydroxy-5Beta-Androstan-17-One; 3Alpha-Hydroxy-5Beta-Androstan-17-One 3-Glucosiduronic Acid; S-Adenosyl-L-Homocysteine; 7,8-Dihydroneopterin 3-Triphosphate; 5-Amino-1-(5-Phospho-D-Ribosyl)Imidazole-4-Carboxamide; 1-Alkyl 2-Lysoglycerol 3-Phosphocholine; 2-Oxoglutarate; Beta-Alanine; D-Alanine; L-Alanine; D-Alanyl-D-Alanine; Alanyl-Arginyl-Cysteine; Alanyl-Arginyl-Glycine; Alanyl-Asparaginyl-Leucine; Alanyl-Glycyl-Lysine; Alanyl-Histidyl-Alanine; Alanyl-Lysine-Threonine; Aldosterone; allopurinol; Allantoin; AM19 (cyclosporine); AM1A4N (cyclosporine); AM1Ac (cyclosporine); AM1A (cyclosporine); AM1AL (cyclosporine); AM1c4N9 (cyclosporine); AM1c9 (cyclosporine); AM1c (cyclosporine); AM1c-glucuronide (cyclosporine); AM1 (cyclosporine); AM4N9 (cyclosporine); AM4N (cyclosporine); AM9 (cyclosporine); S-Adenosyl-L-Methionine; S-Adenosylmethioninamine; Adenosine Monophosphate; 19-Hydroxyandrost-4-Ene-3,17-Dione; 5Alpha-Androstane-3,17-Dione; Androst-4-Ene-3,17-Dione; Androsterone; Androsterone 3-Glucosiduronic Acid; Anthranilate; Antipyrine; Alpha-Pinene Oxide; (+)-Alpha-Pinene; (20S)-20-Hydroxypregn-4-En-3-One; Aquacob(III)Alamin; L-Arabinose; Arachidic Acid; Arachidoyl Coenzyme A; Arachidonate; O-Arachidonoyl Ethanolamine; D-Arginine; L-Arginine; Arginyl-Alanyl-Alanine; Arginyl-Alanine-Phenylalanine; Arginyl-Alanyl-Threonine; Arginyl-Arginine; Arginyl-Arginyl-Lysine; Arginyl-Arginyl-Metheonine; Arginyl-Cystinyl-Glycine; Arginyl-Cystinyl-Serine; Arginyl-Glutamyl-Glutamate; Arginyl-Glutamyl-Proline; Arginyl-Glycyl-Glycine; Arginyl-Histidyl-Threonine; Arginyl-Leucyl-Phenylalanine; Arginyl-Lysyl-Aspartate; Arginyl-Phenylalanine-Arginine; Arginyl-Prolyl-Methionine; Arginyl-Prolyl-Threonine; Arginyl-Seryl-Serine; L-Arginosuccinic Acid; Argtyrval; Arginyl-Valyl-Cysteine; Arginyl-Valyl-Tryptophan; L-Ascorbate; L-Asparagine; Asparaginyl-Asparaginyl-Arginine; Asparaginyl-Cysteinyl-Cysteine; Asparaginyl-Methionyl-Proline; Asparaginyl-Phenylalanyl-Aspartate; Asparaginyl-Phenylalanyl-Cysteine; Asparaginyl-Tyrosyl-Glycine; Asparaginyl-Tyrosyl-Phenylalanine; Asparaginyl-Tyrosyl-Threonine; D-Aspartate; L-Aspartate; Asparaginyl-Alanyl-Arginine; Aspartyl-Asparaginyl-Glutamate; Aspartyl-Glutamate; Aspartyl-Glutamyl-Proline; Aspartyl-Glutamyl-Tryptophan; Aspartyl-Histidyl-Cysteine; Aspartyl-Histidyl-Proline; Aspartyl-Lysyl-Glutamate; Aspartyl-Lysyl-Histidine; Aspartyl-Methionyl-Aspartate; Aspartyl-Prolyl-Lysine; Aspartyl-Valyl-Asparagine; Adenosine Triphosphate; atorvastatin-acid; atorvastatin-lactone; (+)-Alpha-Tocopherol; Alpha-Tocotrienol; Beta-Glucans; N-Benzoylglycinate; (R)-3-Hydroxybutyrate; Bis(Beta-Glucosyluronate)Bilirubin; Mono(Glucosyluronic Acid)Bilirubin; Bilirubin; Biliverdin; Biocytin; Biotin; Butyrate; Beta-Tocopherol; Benzoate; Decenoyl Carnitine; Decanoyl Carnitine; Sebacoyl Carnitine; Dodecanedioyl Carnitine; Hexadecanedioic Acid Mono-L-Carnitine Ester; Malonyl Carnitine; Butyryl Carnitine; Succinyl Carnitine; Tiglyl Carnitine; Glutaryl Carnitine; Hexanoyl Carnitine; Adipoyl Carnitine; Octenoyl Carnitine; Octanoyl Carnitine; Suberyl Carnitine; Cholic acid-24glucuronide, CA-24G; Cholic acid 3-sulfate; N-Carbamoyl-Beta-Alaninate; 3,5-Cyclic Adenosine Monophosphate; Caproic Acid; R-carboxy ibuprofen; S-carboxy ibuprofen; S-carboxy ibuprofen glucuronide; Carnosine; Beta-Carotene; (-)-Trans-Carveol; N-Carbamoyl-L-Aspartate; Chenodeoxycholic acid-24glucuronide, CDCA-24G; Chenodeoxycholic acid-3glucuronide, CDCA-3G; Cytidine-5'-DIphosphate; Cytidine-5'-Diphosphate-Ethanolamine.

Boundary reactions, extracellular, leaves the system: L-Cysteinylglycine; Choline; Cholate; Choline Phosphate; Pooled cholesterol ester; Cholesterol; Cholesterol Sulfate; Chitin; Citrate; L-Citrulline; Docosapentaenoic Acid; Cytidine 5'-Monophosphate; Cytidine-5'-Monophosphate-N-Acetyl-Beta-Neuraminate; Carbon Dioxide; Carbon Monoxide; Coenzyme A; Cocaine; Coprostanol; Core 4; Core 5; Core 7; Core 8; Cortisone; Coumarin; Coproporphyrinogen I; Creatine; carboxy-gliclazide; N-Acylsphingosine; Ceramide 1-Phosphate; L-Carnitine; Creatinine; Cortisol; Corticosterone; Cervonic Acid, C22:6 N-3; cerivastatin; cerivastatin-M1; cerivastatin-M23; cerivastatin-M24; cyclosporine; cyclosporine-sulphate; Cytosine; Chondroitin Sulfate A (GalNac4S-Glca) Proteoglycan; Chondroitin Sulfate B / Dermatan Sulfate (Idoa2S-GalNac4S) Proteoglycan; Chondroitin Sulfate C (GalNac6S-Glca) Proteoglycan; Chondroitin Sulfate D (GlcNac6S-Glca2S) Proteoglycan; Chondroitin Sulfate E (GalNac4,6Dis-Glca) Proteoglycan; Cytidine-5'-Triphosphate; Hydrogen Cyanide; Cyanate; L-Cysteine; cysteine-conjugate-acetaminophen; Cysteamine; Cystyl-Asparaginyl-Methionine; Cystyl-Aspartyl-Phenylalanine; Cystyl-Cysteine; Cystyl-Glutaminyl-Methionine; Cystyl-Glutamyl-Histidine; Cystyl-Glutamyl-Tryptophan; L-Cystine; Cystyl-Leucyl-Threonine; Cystyl-Seryl-Methionine; L-Cystathionine; Cystyl-Tyrosyl-Asparagine; Cytidine; 2-Deoxyadenosine; Diglyceride; Deoxycholic acid-24glucuronide, CDA-24G; Deoxycholic acid-3glucuronide, CDA-3G; Deoxycholic acid 3-sulfate; Deoxycholate; Deoxycytidylic Acid; (4Z,7Z,10Z,13Z,16Z)-Docosa-4,7,10,13,16-Pentaenoic Acid; Deoxycytidine; Dodecanoic Acid; Lauroyl Carnitine; Dodecenoyl Carnitine; Debrisoquine; Decadienoyl Carnitine; deoxy-fluvastatin-dinor; N-desisopropyl-fluvastatin; Glycochenodeoxycholate; Dgmp; Deoxyguanosine; Deoxyguanosine-5'-Triphosphate; Glycerone; Dihydroxyacetone Phosphate; 6,7-Dihydrobiopterin; 3Alpha,7Alpha-Dihydroxy-5Beta-Cholestanate; Dehydroascorbide; 3Beta-Hydroxyandrost-5-En-17-One; 3Beta-Hydroxyandrost-5-En-17-One 3-Sulfate; 7,8-Dihydrofolate; dehydro-gliclazide; C12:0-Ethanolamide, Didecanoyl Ethanolamide; Digalactosylceramidesulfate; Dihomo-Gamma-Linolenoyl Ethanolamide; Deoxyinosine; Deoxyinosine-5'-Triphosphate; Dihomo-Gamma-Linolenate; Demethylated Antipyrine; N,N-Dimethylglycine; 2,6 Dimethylheptanoyl Carnitine; 13-Docosenoate; Docosahexaenoyl Ethanolamide; Docosanoic Acid; Docosanedioicacid; Docosatetraenoyl Ethanolamide (22:4, Delta 7, 10, 13, 16); Dodecanedioic Acid; Dolichol, Human Liver Homolog; Dopamine-3-O-Glucuronide; Dopamine-4-O-Glucuronide; Dopamine 4-O-Sulphate; Dopamine; Dopamine 3-O-Sulfate; Dephospho Coenzyme A; 2-Deoxy-D-Ribose; Disialyl-T Antigen; Desmosterol; desacyl dehydro-pravastatin; Deoxythymidine-5'-Diphosphate; Deoxythymidine-5'-Phosphate; Deoxythymidine-5'-Triphosphate; Deoxyuridine; Phosphorylase-Limit Dextrin (Glycogenin-1,6{4[1,4-Glc], 4[1,4-Glc]}); Aflatoxin B1 Exo-8,9-Epoxide; 16Alpha-Hydroxydehydroepiandrosterone; Ebastine; Hydroxylated Ebastine; Ecgoninium Methyl Ester; Trans,Cis,Cis-2,11,14-Eicosatrienoic Acid; Omega-3-Arachidonic Acid; (9E)-Octadecenoic Acid; Elaidic carnitine; 31-O-Desmethyl,19-Hydroxy,37, 39-Epoxy-tacrolimus; Estradiol; 17Beta-Estradiol 3-Glucosiduronic Acid; Estriol; 16-Glucuronide-Estriol; Estrone; Estrone 3-Glucosiduronic Acid; Estrone 3-Sulfate; Ethanolamine; Ethanolamine Phosphate; Ethylmalonic Acid; Ethanol; F1Alpha; Flavin Adenine Dinucleotide Oxidized; Formaldehyde; D-Fructose 1,6-Bisphosphate; Iron (Fe2+).